Cardiolipin Biosynthesis CL(15:0/i-21:0/24:0/24:0) (SMP0205609)

Organism: Homo sapiens
Category: Metabolite Pathway / Metabolic

Summary:
Cardiolipin (CL) is an important component of the inner mitochondrial membrane where it constitutes about 20% of the total lipid composition. It is essential for the optimal function of numerous enzymes that are involved in mitochondrial energy metabolism (Wikipedia). Cardiolipin biosynthesis occurs mainly in the mitochondria, but there also exists an alternative synthesis route for CDP-diacylglycerol that takes place in the endoplasmic reticulum. This second route may supplement this pathway. All membrane-localized enzymes are coloured dark green in the image. First, dihydroxyacetone phosphate (or glycerone phosphate) from glycolysis is used by the cytosolic enzyme glycerol-3-phosphate dehydrogenase [NAD(+)] to synthesize sn-glycerol 3-phosphate. Second, the mitochondrial outer membrane enzyme glycerol-3-phosphate acyltransferase esterifies an acyl-group to the sn-1 position of sn-glycerol 3-phosphate to form 1-acyl-sn-glycerol 3-phosphate (lysophosphatidic acid or LPA). Third, the enzyme 1-acyl-sn-glycerol-3-phosphate acyltransferase converts LPA into phosphatidic acid (PA or 1,2-diacyl-sn-glycerol 3-phosphate) by esterifying an acyl-group to the sn-2 position of the glycerol backbone. PA is then transferred to the inner mitochondrial membrane to continue cardiolipin synthesis. Fourth, magnesium-dependent phosphatidate cytidylyltransferase catalyzes the conversion of PA into CDP-diacylglycerol. Fifth, CDP-diacylglycerol--glycerol-3-phosphate 3-phosphatidyltransferase synthesizes phosphatidylglycerophosphate (PGP). Sixth, phosphatidylglycerophosphatase and protein-tyrosine phosphatase dephosphorylates PGP to form phosphatidylglycerol (PG). Last, cardiolipin synthase catalyzes the synthesis of cardiolipin by transferring a phosphatidyl group from a second CDP-diacylglycerol to PG. It requires a divalent metal cation cofactor.

Reactions among these elements:
1. Dihydroxyacetone phosphate + NADH => Glycerol 3-phosphate + NAD; catalyst: Glycerol-3-phosphate dehydrogenase [NAD(+)], cytoplasmic (GPD1)
2. Pentadecanoyl-CoA + Glycerol 3-phosphate => Coenzyme A + LysoPA(15:0/0:0); catalyst: Glycerol-3-phosphate acyltransferase (GPAM), glycerol-3-phosphate acyltransferase

Proteins:
Glycerol-3-phosphate dehydrogenase [NAD(+)], cytoplasmic (GPD1, P21695); 1-Acyl-sn-glycerol-3-phosphate acyltransferase epsilon (AGPAT5, Q9NUQ2); Phosphatidate cytidylyltransferase 2 (CDS2, O95674); CDP-diacylglycerol--glycerol-3-phosphate 3-phosphatidyltransferase, mitochondrial (PGS1, Q32NB8); Phosphatidylglycerophosphatase and protein-tyrosine phosphatase 1 (PTPMT1, Q8WUK0); Cardiolipin synthase (CRLS1, Q9UJA2); Glycerol-3-phosphate acyltransferase

Genes in the diagram:
GPAM

Metabolites:
CDP-DG(24:0/24:0); Coenzyme A; Cytidine monophosphate; Cytidine triphosphate; Dihydroxyacetone phosphate; Glycerol 3-phosphate; Hydrogen Ion; Isoheneicosanoyl-CoA; LysoPA(15:0/0:0); NAD; NADH; Pentadecanoyl-CoA; PG(16:0/16:0); Phosphate; Pyrophosphate; Water

References:
PMID 16678169, PMID 21173190, PMID 22409430, PMID 16460752, PMID 24549054, PMID 7772607, PMID 14702039, PMID 17974005